Fatty acid biosynthesis in Arabidopsis thaliana
Subsystem of Arabidopsis (sysbiolux/ISB705MetabolicNetworkModeling), a genome-scale metabolic model of Arabidopsis thaliana. It holds 75 reactions and 32 genes.
The model file names no subsystems; reactions are grouped by the subsystem or pathway that their identifiers have in BiGG, VMH, KEGG or MetaCyc, so a group may be only a fragment of its pathway.

1. acetyl-CoA carboxylase 1 (ACC1) (R00742_c)
   ATP_x + Acetyl-CoA + HCO3- => ADP_p + Malonyl-CoA + Orthophosphate_p
   Genes: ACC1 [AT1G36160] or CAC3 [AT2G38040]

2. expressed protein (R01626_c)
   Malonyl-CoA <=> CoA_x + Malonyl-[acyl-carrier protein]

3. long-chain-fatty-acid--CoA ligase / long-chain acyl-CoA synthetase (LACS6) (R01280_x)
   ATP_x + CoA_x + Hexadecanoic acid_x <=> AMP_x + Palmitoyl-CoA + Pyrophosphate_x
   Genes: LACS2 [AT1G49430] or LACS3 [AT1G64400] or LACS9 [AT1G77590] or LACS6 [AT3G05970] or AT4G11030 or AAE15 [AT4G14070] or LACS4 [AT4G23850] or LACS7 [AT5G27600]

4. 3-oxoacyl-[acyl-carrier-protein] synthase III, chloroplast / beta-ketoacyl-ACP synthase III / 3-ketoacyl-acyl carrier protein synthase III (KAS III) (R01624_c)
   Acetyl-CoA <=> Acetyl-[acyl-carrier protein] + CoA_x
   Genes: KAS III [AT1G62640] or AT2G04540

5. 3-oxoacyl-[acyl-carrier-protein] synthase III, chloroplast / beta-ketoacyl-ACP synthase III / 3-ketoacyl-acyl carrier protein synthase III (KAS III) (R01624_p)
   Acetyl-CoA <=> Acetyl-[acyl-carrier protein] + CoA_x
   Genes: KAS III [AT1G62640] or AT2G04540

6. 3-oxoacyl-[acyl-carrier-protein] synthase III, chloroplast / beta-ketoacyl-ACP synthase III / 3-ketoacyl-acyl carrier protein synthase III (KAS III) (R04355_c)
   Acetyl-[acyl-carrier protein] + Malonyl-[acyl-carrier protein] => Acetoacetyl-[acp] + CO2
   Genes: KAS III [AT1G62640] or AT2G04540

7. 3-oxoacyl-[acyl-carrier protein] reductase, chloroplast / 3-ketoacyl-acyl carrier protein reductase (R04533_c)
   (3R)-3-Hydroxybutanoyl-[acyl-carrier protein] + NADP+ <=> Acetoacetyl-[acp] + NADPH

8. 3-oxoacyl-[acyl-carrier protein] reductase, chloroplast / 3-ketoacyl-acyl carrier protein reductase (R04533_p)
   (3R)-3-Hydroxybutanoyl-[acyl-carrier protein] + NADP+ <=> Acetoacetyl-[acp] + NADPH

9. 3-oxoacyl-[acyl-carrier-protein] synthase III, chloroplast / beta-ketoacyl-ACP synthase III / 3-ketoacyl-acyl carrier protein synthase III (KAS III) (R04355_p)
   Acetyl-[acyl-carrier protein] + Malonyl-[acyl-carrier protein] => Acetoacetyl-[acp] + CO2
   Genes: KAS III [AT1G62640] or AT2G04540

10. expressed protein (R01626_p)
   Malonyl-CoA <=> CoA_x + Malonyl-[acyl-carrier protein]

11. 3-oxoacyl-[acyl-carrier-protein] synthase III, chloroplast / beta-ketoacyl-ACP synthase III / 3-ketoacyl-acyl carrier protein synthase III (KAS III) (R04726_c)
   Dodecanoyl-[acyl-carrier protein] + Malonyl-[acyl-carrier protein] => 3-Oxotetradecanoyl-[acp] + CO2
   Genes: KAS III [AT1G62640] or AT2G04540

12. 3-oxoacyl-[acyl-carrier protein] reductase, chloroplast / 3-ketoacyl-acyl carrier protein reductase (R04566_c)
   (3R)-3-Hydroxytetradecanoyl-[acyl-carrier protein] + NADP+ <=> 3-Oxotetradecanoyl-[acp] + NADPH

13. 3-oxoacyl-[acyl-carrier protein] reductase, chloroplast / 3-ketoacyl-acyl carrier protein reductase (R04566_p)
   (3R)-3-Hydroxytetradecanoyl-[acyl-carrier protein] + NADP+ <=> 3-Oxotetradecanoyl-[acp] + NADPH

14. 3-oxoacyl-[acyl-carrier-protein] synthase III, chloroplast / beta-ketoacyl-ACP synthase III / 3-ketoacyl-acyl carrier protein synthase III (KAS III) (R04726_p)
   Dodecanoyl-[acyl-carrier protein] + Malonyl-[acyl-carrier protein] => 3-Oxotetradecanoyl-[acp] + CO2
   Genes: KAS III [AT1G62640] or AT2G04540

15. 3-oxoacyl-[acyl-carrier-protein] synthase III, chloroplast / beta-ketoacyl-ACP synthase III / 3-ketoacyl-acyl carrier protein synthase III (KAS III) (R04952_c)
   Butyryl-[acp] + Malonyl-[acyl-carrier protein] => 3-Oxohexanoyl-[acp] + CO2
   Genes: KAS III [AT1G62640] or AT2G04540

16. 3-oxoacyl-[acyl-carrier protein] reductase, chloroplast / 3-ketoacyl-acyl carrier protein reductase (R04953_c)
   (R)-3-Hydroxyhexanoyl-[acp] + NADP+ <=> 3-Oxohexanoyl-[acp] + NADPH

17. 3-oxoacyl-[acyl-carrier protein] reductase, chloroplast / 3-ketoacyl-acyl carrier protein reductase (R04953_p)
   (R)-3-Hydroxyhexanoyl-[acp] + NADP+ <=> 3-Oxohexanoyl-[acp] + NADPH

18. 3-oxoacyl-[acyl-carrier-protein] synthase III, chloroplast / beta-ketoacyl-ACP synthase III / 3-ketoacyl-acyl carrier protein synthase III (KAS III) (R04952_p)
   Butyryl-[acp] + Malonyl-[acyl-carrier protein] => 3-Oxohexanoyl-[acp] + CO2
   Genes: KAS III [AT1G62640] or AT2G04540

19. 3-oxoacyl-[acyl-carrier-protein] synthase III, chloroplast / beta-ketoacyl-ACP synthase III / 3-ketoacyl-acyl carrier protein synthase III (KAS III) (R04957_c)
   Hexanoyl-[acp] + Malonyl-[acyl-carrier protein] => 3-Oxooctanoyl-[acp] + CO2
   Genes: KAS III [AT1G62640] or AT2G04540

20. 3-oxoacyl-[acyl-carrier protein] reductase, chloroplast / 3-ketoacyl-acyl carrier protein reductase (R04536_c)
   (3R)-3-Hydroxyoctanoyl-[acyl-carrier protein] + NADP+ <=> 3-Oxooctanoyl-[acp] + NADPH

21. 3-oxoacyl-[acyl-carrier protein] reductase, chloroplast / 3-ketoacyl-acyl carrier protein reductase (R04536_p)
   (3R)-3-Hydroxyoctanoyl-[acyl-carrier protein] + NADP+ <=> 3-Oxooctanoyl-[acp] + NADPH

22. 3-oxoacyl-[acyl-carrier-protein] synthase III, chloroplast / beta-ketoacyl-ACP synthase III / 3-ketoacyl-acyl carrier protein synthase III (KAS III) (R04957_p)
   Hexanoyl-[acp] + Malonyl-[acyl-carrier protein] => 3-Oxooctanoyl-[acp] + CO2
   Genes: KAS III [AT1G62640] or AT2G04540

23. 3-oxoacyl-[acyl-carrier-protein] synthase III, chloroplast / beta-ketoacyl-ACP synthase III / 3-ketoacyl-acyl carrier protein synthase III (KAS III) (R04960_c)
   Malonyl-[acyl-carrier protein] + Octanoyl-[acp] => 3-Oxodecanoyl-[acp] + CO2
   Genes: KAS III [AT1G62640] or AT2G04540

24. 3-oxoacyl-[acyl-carrier protein] reductase, chloroplast / 3-ketoacyl-acyl carrier protein reductase (R04534_c)
   (3R)-3-Hydroxydecanoyl-[acyl-carrier protein] + NADP+ <=> 3-Oxodecanoyl-[acp] + NADPH

25. 3-oxoacyl-[acyl-carrier protein] reductase, chloroplast / 3-ketoacyl-acyl carrier protein reductase (R04534_p)
   (3R)-3-Hydroxydecanoyl-[acyl-carrier protein] + NADP+ <=> 3-Oxodecanoyl-[acp] + NADPH

26. 3-oxoacyl-[acyl-carrier-protein] synthase III, chloroplast / beta-ketoacyl-ACP synthase III / 3-ketoacyl-acyl carrier protein synthase III (KAS III) (R04960_p)
   Malonyl-[acyl-carrier protein] + Octanoyl-[acp] => 3-Oxodecanoyl-[acp] + CO2
   Genes: KAS III [AT1G62640] or AT2G04540

27. 3-oxoacyl-[acyl-carrier-protein] synthase III, chloroplast / beta-ketoacyl-ACP synthase III / 3-ketoacyl-acyl carrier protein synthase III (KAS III) (R04963_c)
   Decanoyl-[acp] + Malonyl-[acyl-carrier protein] => 3-Oxododecanoyl-[acp] + CO2
   Genes: KAS III [AT1G62640] or AT2G04540

28. 3-oxoacyl-[acyl-carrier protein] reductase, chloroplast / 3-ketoacyl-acyl carrier protein reductase (R04964_c)
   (R)-3-Hydroxydodecanoyl-[acp] + NADP+ <=> 3-Oxododecanoyl-[acp] + NADPH

29. 3-oxoacyl-[acyl-carrier protein] reductase, chloroplast / 3-ketoacyl-acyl carrier protein reductase (R04964_p)
   (R)-3-Hydroxydodecanoyl-[acp] + NADP+ <=> 3-Oxododecanoyl-[acp] + NADPH

30. 3-oxoacyl-[acyl-carrier-protein] synthase III, chloroplast / beta-ketoacyl-ACP synthase III / 3-ketoacyl-acyl carrier protein synthase III (KAS III) (R04963_p)
   Decanoyl-[acp] + Malonyl-[acyl-carrier protein] => 3-Oxododecanoyl-[acp] + CO2
   Genes: KAS III [AT1G62640] or AT2G04540

31. 3-oxoacyl-[acyl-carrier-protein] synthase III, chloroplast / beta-ketoacyl-ACP synthase III / 3-ketoacyl-acyl carrier protein synthase III (KAS III) (R04968_c)
   Malonyl-[acyl-carrier protein] + Tetradecanoyl-[acp] => 3-Oxohexadecanoyl-[acp] + CO2
   Genes: KAS III [AT1G62640] or AT2G04540

32. 3-oxoacyl-[acyl-carrier protein] reductase, chloroplast / 3-ketoacyl-acyl carrier protein reductase (R04543_c)
   (3R)-3-Hydroxypalmitoyl-[acyl-carrier protein] + NADP+ <=> 3-Oxohexadecanoyl-[acp] + NADPH

33. 3-oxoacyl-[acyl-carrier protein] reductase, chloroplast / 3-ketoacyl-acyl carrier protein reductase (R04543_p)
   (3R)-3-Hydroxypalmitoyl-[acyl-carrier protein] + NADP+ <=> 3-Oxohexadecanoyl-[acp] + NADPH

34. 3-oxoacyl-[acyl-carrier-protein] synthase III, chloroplast / beta-ketoacyl-ACP synthase III / 3-ketoacyl-acyl carrier protein synthase III (KAS III) (R04968_p)
   Malonyl-[acyl-carrier protein] + Tetradecanoyl-[acp] => 3-Oxohexadecanoyl-[acp] + CO2
   Genes: KAS III [AT1G62640] or AT2G04540

35. FAB1 (FATTY ACID BIOSYNTHESIS 1); fatty-acid synthase (R07762_c)
   Hexadecanoyl-[acp] + Malonyl-[acyl-carrier protein] => 3-Oxostearoyl-[acp] + CO2
   Genes: FAB1 [AT1G74960] or AT2G04540

36. 3-oxoacyl-(acyl-carrier protein) reductase, chloroplast / 3-ketoacyl-acyl carrier protein reductase (R07763_c)
   3-Oxostearoyl-[acp] + H+_x + NADPH => 3-Hydroxyoctadecanoyl-[acp] + NADP+
   Genes: AT1G24360 or AT1G63380 or AT3G03980 or AT3G04000 or AT4G13180

37. beta-hydroxyacyl-ACP dehydratase, putative (R07764_c)
   3-Hydroxyoctadecanoyl-[acp] => (2E)-Octadecenoyl-[acp] + H2O_x
   Genes: AT2G22230 or AT5G10160 or PAS2 [AT5G10480]

38. crotonoyl-[acyl-carrier-protein] hydratase (R04428_c)
   (3R)-3-Hydroxybutanoyl-[acyl-carrier protein] <=> But-2-enoyl-[acyl-carrier protein] + H2O_x

39. enoyl-[acyl-carrier protein] reductase [NADH], chloroplast, putative / NADH-dependent enoyl-ACP reductase, putative (R04429_c)
   Butyryl-[acp] + NAD+_x <=> But-2-enoyl-[acyl-carrier protein] + NADH_x

40. enoyl-[acyl-carrier protein] reductase [NADH], chloroplast, putative / NADH-dependent enoyl-ACP reductase, putative (R04429_p)
   Butyryl-[acp] + NAD+_x <=> But-2-enoyl-[acyl-carrier protein] + NADH_x

41. crotonoyl-[acyl-carrier-protein] hydratase (R04428_p)
   (3R)-3-Hydroxybutanoyl-[acyl-carrier protein] <=> But-2-enoyl-[acyl-carrier protein] + H2O_x

42. fatty-acid synthase (R04954_c)
   (R)-3-Hydroxyhexanoyl-[acp] <=> H2O_x + trans-Hex-2-enoyl-[acp]
   Genes: NF

43. fatty-acid synthase (R04954_p)
   (R)-3-Hydroxyhexanoyl-[acp] <=> H2O_x + trans-Hex-2-enoyl-[acp]
   Genes: NF

44. fatty-acid synthase (R04537_c)
   (3R)-3-Hydroxyoctanoyl-[acyl-carrier protein] <=> H2O_x + trans-Oct-2-enoyl-[acp]

45. fatty-acid synthase (R04537_p)
   (3R)-3-Hydroxyoctanoyl-[acyl-carrier protein] <=> H2O_x + trans-Oct-2-enoyl-[acp]

46. fatty-acid synthase (R04535_c)
   (3R)-3-Hydroxydecanoyl-[acyl-carrier protein] <=> H2O_x + trans-Dec-2-enoyl-[acp]

47. fatty-acid synthase (R04535_p)
   (3R)-3-Hydroxydecanoyl-[acyl-carrier protein] <=> H2O_x + trans-Dec-2-enoyl-[acp]

48. fatty-acid synthase (R04965_c)
   (R)-3-Hydroxydodecanoyl-[acp] <=> H2O_x + trans-Dodec-2-enoyl-[acp]

49. fatty-acid synthase (R04965_p)
   (R)-3-Hydroxydodecanoyl-[acp] <=> H2O_x + trans-Dodec-2-enoyl-[acp]

50. fatty-acid synthase (R04568_c)
   (3R)-3-Hydroxytetradecanoyl-[acyl-carrier protein] <=> H2O_x + trans-Tetradec-2-enoyl-[acp]

51. fatty-acid synthase (R04568_p)
   (3R)-3-Hydroxytetradecanoyl-[acyl-carrier protein] <=> H2O_x + trans-Tetradec-2-enoyl-[acp]

52. fatty-acid synthase (R04544_c)
   (3R)-3-Hydroxypalmitoyl-[acyl-carrier protein] <=> H2O_x + trans-Hexadec-2-enoyl-[acp]

53. fatty-acid synthase (R04544_p)
   (3R)-3-Hydroxypalmitoyl-[acyl-carrier protein] <=> H2O_x + trans-Hexadec-2-enoyl-[acp]

54. Oleoyl-[acyl-carrier-protein] hydrolase (R01706_c)
   H2O_x + Hexadecanoyl-[acp] <=> Hexadecanoic acid_x

55. Oleoyl-[acyl-carrier-protein] hydrolase (R01706_p)
   H2O_x + Hexadecanoyl-[acp] <=> Hexadecanoic acid_x

56. FATB (FATTY ACYL-ACP THIOESTERASES B); acyl carrier/ acyl-ACP thioesterase (R08157_c)
   H2O_x + Octanoyl-[acp] => Octanoic acid
   Genes: FATB [AT1G08510]

57. FATB (FATTY ACYL-ACP THIOESTERASES B); acyl carrier/ acyl-ACP thioesterase (R08158_c)
   Decanoyl-[acp] + H2O_x => Decanoic acid
   Genes: FATB [AT1G08510]

58. FATB (FATTY ACYL-ACP THIOESTERASES B); acyl carrier/ acyl-ACP thioesterase (R08159_c)
   H2O_x + Tetradecanoyl-[acp] => Tetradecanoic acid
   Genes: FATB [AT1G08510]

59. FATB (FATTY ACYL-ACP THIOESTERASES B); acyl carrier/ acyl-ACP thioesterase (R08162_c)
   H2O_x + Hexadecenoyl-[acyl-carrier protein] => (9Z)-Hexadecenoic acid
   Genes: FATB [AT1G08510] or FaTA [AT3G25110]

60. FATB (FATTY ACYL-ACP THIOESTERASES B); acyl carrier/ acyl-ACP thioesterase (R08163_c)
   H2O_x + Octadecanoyl-[acyl-carrier protein] => Octadecanoic acid
   Genes: FATB [AT1G08510] or FaTA [AT3G25110]

61. enoyl-[acyl-carrier protein] reductase [NADH], chloroplast, putative / NADH-dependent enoyl-ACP reductase, putative (R04969_c)
   Hexadecanoyl-[acp] + NAD+_x <=> NADH_x + trans-Hexadec-2-enoyl-[acp]

62. enoyl-[acyl-carrier protein] reductase [NADH], chloroplast, putative / NADH-dependent enoyl-ACP reductase, putative (R04724_c)
   Dodecanoyl-[acyl-carrier protein] + NAD+_x <=> NADH_x + trans-Dodec-2-enoyl-[acp]

63. enoyl-[acyl-carrier protein] reductase [NADH], chloroplast, putative / NADH-dependent enoyl-ACP reductase, putative (R04724_p)
   Dodecanoyl-[acyl-carrier protein] + NAD+_x <=> NADH_x + trans-Dodec-2-enoyl-[acp]

64. enoyl-[acyl-carrier protein] reductase [NADH], chloroplast, putative / NADH-dependent enoyl-ACP reductase, putative (R04955_c)
   Hexanoyl-[acp] + NAD+_x <=> NADH_x + trans-Hex-2-enoyl-[acp]

65. enoyl-[acyl-carrier protein] reductase [NADH], chloroplast, putative / NADH-dependent enoyl-ACP reductase, putative (R04955_p)
   Hexanoyl-[acp] + NAD+_x <=> NADH_x + trans-Hex-2-enoyl-[acp]

66. enoyl-[acyl-carrier protein] reductase [NADH], chloroplast, putative / NADH-dependent enoyl-ACP reductase, putative (R04958_c)
   NAD+_x + Octanoyl-[acp] <=> NADH_x + trans-Oct-2-enoyl-[acp]

67. enoyl-[acyl-carrier protein] reductase [NADH], chloroplast, putative / NADH-dependent enoyl-ACP reductase, putative (R04958_p)
   NAD+_x + Octanoyl-[acp] <=> NADH_x + trans-Oct-2-enoyl-[acp]

68. enoyl-[acyl-carrier protein] reductase [NADH], chloroplast, putative / NADH-dependent enoyl-ACP reductase, putative (R04961_c)
   Decanoyl-[acp] + NAD+_x <=> NADH_x + trans-Dec-2-enoyl-[acp]

69. enoyl-[acyl-carrier protein] reductase [NADH], chloroplast, putative / NADH-dependent enoyl-ACP reductase, putative (R04961_p)
   Decanoyl-[acp] + NAD+_x <=> NADH_x + trans-Dec-2-enoyl-[acp]

70. enoyl-[acyl-carrier protein] reductase [NADH], chloroplast, putative / NADH-dependent enoyl-ACP reductase, putative (R04966_c)
   NAD+_x + Tetradecanoyl-[acp] <=> NADH_x + trans-Tetradec-2-enoyl-[acp]

71. enoyl-[acyl-carrier protein] reductase [NADH], chloroplast, putative / NADH-dependent enoyl-ACP reductase, putative (R04966_p)
   NAD+_x + Tetradecanoyl-[acp] <=> NADH_x + trans-Tetradec-2-enoyl-[acp]

72. enoyl-[acyl-carrier protein] reductase [NADH], chloroplast, putative / NADH-dependent enoyl-ACP reductase, putative (R04969_p)
   Hexadecanoyl-[acp] + NAD+_x <=> NADH_x + trans-Hexadec-2-enoyl-[acp]

73. MOD1 (MOSAIC DEATH 1); enoyl-[acyl-carrier-protein] reductase (NADH)/ oxidoreductase (R07765_c)
   (2E)-Octadecenoyl-[acp] + H+_x + NADH_x <=> NAD+_x + Octadecanoyl-[acyl-carrier protein]
   Genes: MOD1 [AT2G05990] or CER10 [AT3G55360]

74. acetyl-CoA carboxylase 1 (ACC1) (R00742_p)
   ATP_x + Acetyl-CoA + HCO3- => ADP_p + Malonyl-CoA + Orthophosphate_p
   Genes: ACC1 [AT1G36160] or CAC3 [AT2G38040]

75. acyl-(acyl-carrier-protein) desaturase, putative / stearoyl-ACP desaturase, putative (R08161_c)
   Hexadecanoyl-[acp] + Oxygen_x + Reduced acceptor => Acceptor + 2 H2O_x + Hexadecenoyl-[acyl-carrier protein]
   Genes: FTM1 [AT1G43800] or AT3G02610 or AT3G02620 or AT3G02630 or AT5G16230 or AT5G16240